guanosine ribonucleotides de novo biosynthesis in Methanobrevibacter smithii ATCC 35061
Subsystem of Generated by homology with MetaCyc database (JunGeng/Microbiota-D3), a genome-scale metabolic model of Methanobrevibacter smithii ATCC 35061. It holds 3 reactions and 4 genes.

1. IMP dehydrogenase;inosine-5'-monophosphate dehydrogenase;inosine 5'-monophosphate dehydrogenase, EC 1.1.1.205
   IMP + NAD+ + H2O <=> NADH + H+ + XMP  (system)
   Genes: guaB [WP_004033627.1]

2. GMP synthase;xanthosine-5'-phosphate:L-glutamine amido-ligase (AMP-forming), EC 6.3.5.2
   ATP + L-glutamine + H2O + XMP => AMP + L-glutamate + GMP + diphosphate + 2 H+  (system)
   Genes: MSM_RS01685 [WP_004034560.1] or guaA [WP_004034573.1]

3. GDP kinase, EC 2.7.4.6
   ATP + GDP => ADP + GTP  (system)
   Genes: ndk [WP_004034886.1]

Genes: guaB, MSM_RS01685, guaA, ndk